# Cardiolipin Biosynthesis CL(10:0/13:0/15:0/i-20:0) (SMP0177037)

Organism: Homo sapiens
Category: Metabolite Pathway / Metabolic

## Summary
Cardiolipin (CL) is an important component of the inner mitochondrial membrane where it constitutes about 20% of the total lipid composition. It is essential for the optimal function of numerous enzymes that are involved in mitochondrial energy metabolism (Wikipedia). Cardiolipin biosynthesis occurs mainly in the mitochondria, but there also exists an alternative synthesis route for CDP-diacylglycerol that takes place in the endoplasmic reticulum. This second route may supplement this pathway. All membrane-localized enzymes are coloured dark green in the image. First, dihydroxyacetone phosphate (or glycerone phosphate) from glycolysis is used by the cytosolic enzyme glycerol-3-phosphate dehydrogenase [NAD(+)] to synthesize sn-glycerol 3-phosphate. Second, the mitochondrial outer membrane enzyme glycerol-3-phosphate acyltransferase esterifies an acyl-group to the sn-1 position of sn-glycerol 3-phosphate to form 1-acyl-sn-glycerol 3-phosphate (lysophosphatidic acid or LPA). Third, the enzyme 1-acyl-sn-glycerol-3-phosphate acyltransferase converts LPA into phosphatidic acid (PA or 1,2-diacyl-sn-glycerol 3-phosphate) by esterifying an acyl-group to the sn-2 position of the glycerol backbone. PA is then transferred to the inner mitochondrial membrane to continue cardiolipin synthesis. Fourth, magnesium-dependent phosphatidate cytidylyltransferase catalyzes the conversion of PA into CDP-diacylglycerol. Fifth, CDP-diacylglycerol--glycerol-3-phosphate 3-phosphatidyltransferase synthesizes phosphatidylglycerophosphate (PGP). Sixth, phosphatidylglycerophosphatase and protein-tyrosine phosphatase dephosphorylates PGP to form phosphatidylglycerol (PG). Last, cardiolipin synthase catalyzes the synthesis of cardiolipin by transferring a phosphatidyl group from a second CDP-diacylglycerol to PG. It requires a divalent metal cation cofactor.

## Proteins
Glycerol-3-phosphate dehydrogenase [NAD(+)], cytoplasmic (GPD1, P21695); 1-Acyl-sn-glycerol-3-phosphate acyltransferase epsilon (AGPAT5, Q9NUQ2); Phosphatidate cytidylyltransferase 2 (CDS2, O95674); CDP-diacylglycerol--glycerol-3-phosphate 3-phosphatidyltransferase, mitochondrial (PGS1, Q32NB8); Phosphatidylglycerophosphatase and protein-tyrosine phosphatase 1 (PTPMT1, Q8WUK0); Cardiolipin synthase (CRLS1, Q9UJA2); Glycerol-3-phosphate acyltransferase

## Genes in the diagram
GPAM

## Metabolites
Coenzyme A; Cytidine monophosphate; Cytidine triphosphate; Decanoyl-CoA; Dihydroxyacetone phosphate; Glycerol 3-phosphate; Hydrogen Ion; LysoPA(10:0/0:0); NAD; NADH; PA(10:0/13:0); PG(16:0/16:0); Phosphate; Pyrophosphate; Tridecanoyl-CoA; Water

## Reactions among these elements
1. Dihydroxyacetone phosphate + NADH => Glycerol 3-phosphate + NAD; catalyst: Glycerol-3-phosphate dehydrogenase [NAD(+)], cytoplasmic (GPD1)
2. Decanoyl-CoA + Glycerol 3-phosphate => Coenzyme A + LysoPA(10:0/0:0); catalyst: Glycerol-3-phosphate acyltransferase (GPAM), glycerol-3-phosphate acyltransferase
3. LysoPA(10:0/0:0) + Tridecanoyl-CoA => Coenzyme A + PA(10:0/13:0); catalyst: 1-Acyl-sn-glycerol-3-phosphate acyltransferase epsilon

## References
PMID 16678169, PMID 21173190, PMID 22409430, PMID 18238778, PMID 24549054, PMID 7772607, PMID 14702039, PMID 17974005